Glycine, serine and threonine metabolism in Bdellovibrio bacteriovorus W
Subsystem of KBase model GCF_000525675.1, a genome-scale metabolic model of Bdellovibrio bacteriovorus W. It holds 12 reactions and 15 genes.
The model file names no subsystems; reactions are grouped by the subsystem or pathway that their identifiers have in BiGG, VMH, KEGG or MetaCyc, so a group may be only a fragment of its pathway.

1. ATP:L-aspartate 4-phosphotransferase (rxn00337_c0), EC 2.7.2.4
   ATP + L-Aspartate <-> ADP + 4-Phospho-L-aspartate  (cytosol)
   Genes: BDW_RS01795
   KEGG R00480

2. L-Aspartate-4-semialdehyde:NADP+ oxidoreductase (phosphorylating) (rxn01643_c0), EC 1.2.1.11
   NADPH + H+ + 4-Phospho-L-aspartate -> NADP + Phosphate + L-Aspartate4-semialdehyde  (cytosol)
   Genes: BDW_RS01710
   KEGG R02291

3. L-Homoserine:NAD+ oxidoreductase (rxn01301_c0), EC 1.1.1.3
   NADH + H+ + L-Aspartate4-semialdehyde -> NAD + L-Homoserine  (cytosol)
   KEGG R01773

4. L-threonine ammonia-lyase (2-oxobutanoate-forming) (rxn00737_c0), EC 4.3.1.19
   L-Threonine -> NH3 + 2-Oxobutyrate  (cytosol)
   Genes: BDW_RS03660
   KEGG R00996

5. 3-Phospho-D-glycerate:NAD+ 2-oxidoreductase (rxn01101_c0), EC 1.1.1.95
   NAD + 3-Phosphoglycerate <-> NADH + H+ + 3-Phosphonooxypyruvate  (cytosol)
   Genes: BDW_RS10395 and BDW_RS04880
   KEGG R01513

6. L-cystathionine cysteine-lyase (deaminating; 2-oxobutanoate-forming) (rxn00742_c0), EC 4.4.1.1
   H2O + Cystathionine -> NH3 + L-Cysteine + 2-Oxobutyrate  (cytosol)
   Genes: BDW_RS13700
   KEGG R01001

7. L-threonine acetaldehyde-lyase (glycine-forming) (rxn00541_c0), EC 4.1.2.5
   L-Threonine <-> Glycine + Acetaldehyde  (cytosol)
   Genes: BDW_RS06605
   KEGG R00751

8. 5,10-Methylenetetrahydrofolate:glycine hydroxymethyltransferase (rxn00692_c0), EC 2.1.2.1
   H2O + Glycine + 5-10-Methylenetetrahydrofolate <-> L-Serine + Tetrahydrofolate  (cytosol)
   Genes: BDW_RS03115 and BDW_RS07315
   KEGG R00945

9. L-Serine:pyruvate aminotransferase (rxn00422_c0), EC 2.6.1.51
   Pyruvate + L-Serine <-> L-Alanine + Hydroxypyruvate  (cytosol)
   Genes: BDW_RS07645
   KEGG R00585

10. S-aminomethyldihydrolipoylprotein:(6S)-tetrahydrofolate aminomethyltransferase (ammonia-forming) (rxn06600_c0), EC 2.1.2.10
   Tetrahydrofolate + S-Aminomethyldihydrolipoylprotein -> NH3 + 5-10-Methylenetetrahydrofolate + Dihydrolipolprotein  (cytosol)
   Genes: BDW_RS00940 and BDW_RS02390 and BDW_RS02385
   KEGG R04125

11. dihydrolipoylprotein:NAD+ oxidoreductase (rxn06493_c0), EC 1.8.1.4
   NAD + Dihydrolipolprotein <-> NADH + H+ + Lipoylprotein  (cytosol)
   Genes: (BDW_RS00940 and BDW_RS03095 and BDW_RS02415 and BDW_RS02385) or (BDW_RS00940 and BDW_RS02385)
   KEGG R03815

12. glycine:lipoylprotein oxidoreductase (decarboxylating and acceptor-aminomethylating) (rxn06377_c0), EC 1.4.4.2
   Glycine + H+ + Lipoylprotein -> CO2 + S-Aminomethyldihydrolipoylprotein  (cytosol)
   Genes: BDW_RS02415 and BDW_RS03095
   KEGG R03425